Organism: Leminorella grimontii
Category: Metabolite Pathway / Metabolic
Propagated by homology from SMP0653532

Summary:
The metabolism of 1-Acyl-sn-glycero-3-phosphoethanolamine compounds represents a tightly coordinated sequence of biosynthetic and degradative processes that connect lipid metabolism with central carbon pathways such as glycolysis. The pathway typically begins with the formation of glycerol 3-phosphate, generated through the NADPH-dependent reduction of dihydroxyacetone phosphate (DHAP) by glycerol-3-phosphate dehydrogenase, linking the lipid pathway to glycolytic intermediates. This glycerol 3-phosphate then serves as a foundational scaffold for phospholipid biosynthesis. In the first acylation step, glycerol-3-phosphate acyltransferase transfers an acyl group from a corresponding acyl-CoA (such as lauroyl-, myristoyl-, or palmitoyl-CoA) to the sn-1 position, producing a lysophosphatidic acid (LysoPA) species. A second acyl chain, typically unsaturated, is added at the sn-2 position by 1-acylglycerol-3-phosphate O-acyltransferase, forming a fully acylated phosphatidic acid (PA). This PA is then activated by CDP-diglyceride synthetase using cytidine triphosphate (CTP) to yield CDP-diacylglycerol (CDP-DG), a key intermediate in the biosynthesis of phospholipids. Through the action of phosphatidylserine synthase, L-serine is incorporated to form phosphatidylserine (PS), which is subsequently decarboxylated by phosphatidylserine decarboxylase to produce phosphatidylethanolamine (PE). This PE can then undergo N-acylation of its ethanolamine headgroup, catalyzed by phospholipase A1, which transfers an additional acyl group (often saturated) from an acyl-CoA to form 1-Acyl-sn-glycero-3-phosphoethanolamine (N-acyl-PE). At this point, the N-acyl-PE molecule may function as a membrane-associated signaling or structural lipid. However, it can also be routed back into central metabolism. Glycerophosphoryl diester phosphodiesterase hydrolyzes the compound to yield 1-acyl-sn-glycerol 3-phosphate, ethanolamine, and a proton. The liberated ethanolamine is further catabolized by ethanolamine ammonia-lyase, which converts it into acetaldehyde and ammonia. Acetaldehyde is then oxidized by acetaldehyde dehydrogenase in the presence of NAD⁺ and Coenzyme A to form acetyl-CoA, a core metabolic intermediate that feeds directly into the TCA cycle or glycolysis via the acetyl-CoA.

Pathway: 2-Acyl-sn-glycero-3-phosphoglycerol (N-C14:0) metabolism (SMP0697526)